coenzyme A biosynthesis I (prokaryotic) in an organism or community that the file does not name
Subsystem of EL (cumbof/muODE), a genome-scale metabolic model of an organism or community that the file does not name. It holds 3 reactions and 1 gene.

- CTP + L-Cysteine + 4-phosphopantothenate => 2 H+ + PPi + CMP + (R)-4'-Phosphopantothenoyl-L-cysteine in the cytosol. (R)-4'-Phosphopantothenate:L-cysteine ligase (EC 6.3.2.5), encoded by CP001726_1_1559. KEGG R04231; MetaNetX MNXR103119.
- H+ + (R)-4'-Phosphopantothenoyl-L-cysteine => CO2 + Phosphopantetheine in the cytosol. N-[(R)-4'-Phosphopantothenoyl]-L-cysteine carboxy-lyase (EC 4.1.1.36), encoded by CP001726_1_1559. KEGG R03269; MetaNetX MNXR103098.
- ATP + L-Cysteine + 4-phosphopantothenate => 2 H+ + AMP + PPi + (R)-4'-Phosphopantothenoyl-L-cysteine in the cytosol. (R)-4'-Phosphopantothenate:L-cysteine ligase (EC 6.3.2.5), encoded by CP001726_1_1559. KEGG R04230; MetaNetX MNXR103120.